One subsystem of C_beijerinckii_13821 (DriesClose/Validation-PaRMMoSaHN), a genome-scale metabolic model of an organism or community that the file does not name: 80 reactions and 20 genes.

- H2O + NADP + 2,5-Dioxopentanoate ⇌ 2 H+ + 2-Oxoglutarate + NADPH in the cytosol. 2,5-dioxopentanoate:NADP+ 5-oxidoreductase (EC 1.2.1.3, 1.1.1.70), encoded by EGBHEG_04120 or EGBHEG_26430 or EGBHEG_26450.
- NAD + Ethanol ⇌ H+ + NADH + Acetaldehyde in the cytosol. Ethanol:NAD+ oxidoreductase (EC 1.1.1.1), encoded by EGBHEG_21390 or EGBHEG_23635.
- H2O + NAD + Acetaldehyde → 2 H+ + NADH + Acetate in the cytosol. Acetaldehyde:NAD+ oxidoreductase (EC 1.2.1.3, 1.1.1.70), encoded by EGBHEG_04120 or EGBHEG_26430 or EGBHEG_26450.
- 2 H+ + NADH + beta-Alanine ⇌ H2O + NAD + 3-Aminopropanal in the cytosol. 3-aminopropanal:NAD+ oxidoreductase (EC 1.2.1.3, 1.1.1.70), encoded by EGBHEG_04120 or EGBHEG_26430 or EGBHEG_26450.
- NAD + Glycerol ⇌ H+ + NADH + D-Glyceraldehyde in the cytosol. Glycerol:NAD+ oxidoreductase (EC 1.1.1.1), encoded by EGBHEG_13255 or EGBHEG_14870 or EGBHEG_21390 or EGBHEG_23635.
- H2O + NAD + D-Glyceraldehyde → 2 H+ + NADH + Glycerate in the cytosol. D-Glyceraldehyde:NAD+ oxidoreductase (EC 1.2.1.3, 1.1.1.70), encoded by EGBHEG_04120 or EGBHEG_26430 or EGBHEG_26450.
- ATP + CoA + Butyrate → PPi + H+ + AMP + Butyryl-CoA in the cytosol. Butanoate:CoA ligase (AMP-forming) (EC 6.2.1.3), encoded by EGBHEG_01720.
- H+ + NADPH + (2E)-Hexadecenoyl-CoA → NADP + Palmitoyl-CoA in the cytosol. hexadecanoyl-CoA:NADP+ trans-2-oxidoreductase (EC 1.3.1.8), encoded by EGBHEG_05725 or EGBHEG_11625 or EGBHEG_14245 or EGBHEG_18890 or EGBHEG_23550.
- ATP + CoA + Palmitate → PPi + H+ + AMP + Palmitoyl-CoA in the cytosol. Palmitate:CoA ligase (AMP-forming) (EC 6.2.1.3), encoded by EGBHEG_01720.
- H2O + NADP + 4-Aminobutanal → 2 H+ + NADPH + GABA in the cytosol. 4-Aminobutyraldehyde:NAD+ oxidoreductase (EC 1.2.1.3, 1.1.1.70), encoded by EGBHEG_04120 or EGBHEG_26430 or EGBHEG_26450.
- NAD + Retinol ⇌ H+ + NADH + Retinal in the cytosol. Retinol:NAD+ oxidoreductase (EC 1.1.1.1), encoded by EGBHEG_14345 or EGBHEG_21390 or EGBHEG_23635.
- H+ + NADH + Propanal ⇌ NAD + Optal in the cytosol. Propane-1,3-diol:NAD+ 1-oxidoreductase (EC 1.1.1.1), encoded by EGBHEG_00960 or EGBHEG_02120 or EGBHEG_03285 or EGBHEG_09470 or EGBHEG_12345 or EGBHEG_21390 or EGBHEG_22150 or EGBHEG_23635.
- H2O + NAD + 4-Aminobutanal → 2 H+ + NADH + GABA in the cytosol. 4-aminobutanal:NAD+ 1-oxidoreductase (EC 1.2.1.3, 1.1.1.70), encoded by EGBHEG_04120 or EGBHEG_26430 or EGBHEG_26450.
- NAD + 2-phenylethanol ⇌ H+ + NADH + alpha-Tolualdehyde in the cytosol. Phenylethylalcohol:NAD+ oxidoreductase (EC 1.1.1.1), encoded by EGBHEG_21390 or EGBHEG_23635.
- H2O + NAD + Indoleacetaldehyde ⇌ 2 H+ + NADH + Indoleacetate in the cytosol. Indole-3-acetaldehyde:NAD+ oxidoreductase (EC 1.2.1.3, 1.1.1.70), encoded by EGBHEG_04120 or EGBHEG_26430 or EGBHEG_26450.
- H2O + NAD + 2-Propyn-1-al ⇌ 2 H+ + NADH + Propynoate in the cytosol. 2-Propyn-1-al:NAD+ oxidoreductase (EC 1.2.1.3, 1.1.1.70), encoded by EGBHEG_04120 or EGBHEG_26430 or EGBHEG_26450.
- 2 H2O + NAD + Glucurone → 3 H+ + NADH + D-Glucarate in the cytosol. D-Glucuronolactone:NAD+ oxidoreductase (EC 1.2.1.3, 1.1.1.70), encoded by EGBHEG_04120 or EGBHEG_26430 or EGBHEG_26450.
- H2O + NAD + 4-Trimethylammoniobutanal ⇌ 2 H+ + NADH + gamma-butyrobetaine in the cytosol. 4-Trimethylammoniobutanal:NAD+ 1-oxidoreductase (EC 1.2.1.3, 1.1.1.70), encoded by EGBHEG_04120 or EGBHEG_26430 or EGBHEG_26450.
- H2O + NAD + Protocatechuatealdehyde ⇌ 2 H+ + NADH + Homoprotocatechuate in the cytosol. 3,4-Dihydroxyphenylacetaldehyde:NAD+ oxidoreductase (EC 1.2.1.29), encoded by EGBHEG_04120 or EGBHEG_26430 or EGBHEG_26450.
- H+ + NADPH + (2E)-Octenoyl-CoA → NADP + Octanoyl-CoA in the cytosol. trans-Oct-2-enoyl-CoA reductase (EC 1.3.1.8), encoded by EGBHEG_05725 or EGBHEG_11625 or EGBHEG_14245 or EGBHEG_18890 or EGBHEG_23550.
- H+ + NADPH + (2E)-Dodecenoyl-CoA → NADP + Lauroyl-CoA in the cytosol. trans-Dodec-2-enoyl-CoA reductase (EC 1.3.1.8), encoded by EGBHEG_05725 or EGBHEG_11625 or EGBHEG_14245 or EGBHEG_18890 or EGBHEG_23550.
- H2O + NAD + 3-Oxo-2-methylpropanoate ⇌ 2 H+ + NADH + Methylmalonate in the cytosol. (S)-Methylmalonate semialdehyde:NAD+ oxidoreductase (EC 1.2.1.3, 1.1.1.70), encoded by EGBHEG_04120 or EGBHEG_26430 or EGBHEG_26450.
- H+ + NADPH + (2E)-Tetradecenoyl-CoA → NADP + Myristoyl-CoA in the cytosol. trans-Tetradec-2-enoyl-CoA reductase (EC 1.3.1.8), encoded by EGBHEG_05725 or EGBHEG_11625 or EGBHEG_14245 or EGBHEG_18890 or EGBHEG_23550.
- H2O + NAD + Imidazole acetaldehyde ⇌ 2 H+ + NADH + 4-Imidazoleacetate in the cytosol. Imidazole acetaldehyde:NAD+ oxidoreductase (EC 1.2.1.3, 1.1.1.70), encoded by EGBHEG_04120 or EGBHEG_26430 or EGBHEG_26450.
- NAD + Tyrosol ⇌ H+ + NADH + 4-Hydroxyphenylacetaldehyde in the cytosol. 4-Hydroxyphenylethanol:NAD+ oxidoreductase (EC 1.1.1.1), encoded by EGBHEG_21390 or EGBHEG_23635.
- H+ + NADPH + (2E)-Decenoyl-CoA → NADP + Decanoyl-CoA in the cytosol. trans-Dec-2-enoyl-CoA reductase (EC 1.3.1.8), encoded by EGBHEG_05725 or EGBHEG_11625 or EGBHEG_14245 or EGBHEG_18890 or EGBHEG_23550.
- NAD + 5beta-Cholestane-3alpha,7alpha,26-triol ⇌ H+ + NADH + 3alpha,7alpha-Dihydroxy-5beta-cholestan-26-al in the cytosol. rxn03282 (EC 1.1.1.1), encoded by EGBHEG_21390 or EGBHEG_23635.
- H2O + NAD + 3alpha,7alpha-Dihydroxy-5beta-cholestan-26-al ⇌ 2 H+ + NADH + 3alpha,7alpha-Dihydroxy-5beta-cholestanate in the cytosol. 3alpha,7alpha-Dihydroxy-5beta-cholestan-26-al:NAD+ oxidoreductase (EC 1.2.1.3, 1.1.1.70), encoded by EGBHEG_04120 or EGBHEG_26430 or EGBHEG_26450.
- NAD + 3,4-Dihydroxyphenylethyleneglycol ⇌ H+ + NADH + 3,4-Dihydroxymandelaldehyde in the cytosol. 3,4-Dihydroxyphenylethyleneglycol:NAD+ oxidoreductase (EC 1.1.1.1), encoded by EGBHEG_21390 or EGBHEG_23635.
- H2O + NAD + 3,4-Dihydroxymandelaldehyde ⇌ 2 H+ + NADH + Dihydroxymandelic acid in the cytosol. 3,4-Dihydroxymandelaldehyde:NAD+ oxidoreductase (EC 1.2.1.3, 1.1.1.70), encoded by EGBHEG_04120 or EGBHEG_26430 or EGBHEG_26450.
- H2O + NAD + 3-Methoxy-4-hydroxyphenylglycolaldehyde ⇌ 2 H+ + NADH + Vanillylmandelic acid in the cytosol. 3-Methoxy-4-hydroxyphenylglycolaldehyde:NAD+ oxidoreductase (EC 1.2.1.3, 1.1.1.70), encoded by EGBHEG_04120 or EGBHEG_26430 or EGBHEG_26450.
- H2O + NAD + 5-Hydroxyindoleacetaldehyde ⇌ 2 H+ + NADH + 5-Hydroxyindoleacetate in the cytosol. 5-Hydroxyindoleacetaldehyde:NAD+ oxidoreductase (EC 1.2.1.3, 1.1.1.70), encoded by EGBHEG_04120 or EGBHEG_26430 or EGBHEG_26450.
- H2O + NAD + N4-Acetylaminobutanal ⇌ 2 H+ + NADH + 4-Acetamidobutanoate in the cytosol. N4-Acetylaminobutanal:NAD+ oxidoreductase (EC 1.2.1.3, 1.1.1.70), encoded by EGBHEG_04120 or EGBHEG_26430 or EGBHEG_26450.
- H2O + NAD + 2-Chloroethanal ⇌ 2 H+ + NADH + Chloroacetic acid in the cytosol. Chloroacetaldehyde:NAD+ oxidoreductase (EC 1.2.1.3, 1.1.1.70), encoded by EGBHEG_04120 or EGBHEG_26430 or EGBHEG_26450.
- NAD + Isoamyl alcohol ⇌ H+ + NADH + 3-Methylbutanal in the cytosol. 3-Methylbutanol:NAD(P) oxidoreductase (EC 1.1.1.1), encoded by EGBHEG_21390 or EGBHEG_23635.
- H2O + NAD + Perillaldehyde ⇌ 2 H+ + NADH + Perillic acid in the cytosol. Aldehyde:NAD+ oxidoreductase (EC 1.2.1.3, 1.1.1.70), encoded by EGBHEG_04120 or EGBHEG_26430 or EGBHEG_26450.
- NAD + 1-Naphthalenemethanol ⇌ H+ + NADH + 1-Naphthaldehyde in the cytosol. 1-hydroxymethylnaphthalene:NAD+ oxidoreductase (EC 1.1.1.1), encoded by EGBHEG_21390 or EGBHEG_23635.
- NAD + (2-Naphthyl)methanol ⇌ H+ + NADH + 2-Naphthaldehyde in the cytosol. (2-naphthyl)methanol:NAD+ oxidoreductase (EC 1.1.1.1), encoded by EGBHEG_21390 or EGBHEG_23635.
- H+ + NADPH + (2E)-Hexenoyl-CoA → NADP + Hexanoyl-CoA in the cytosol. trans-Hex-2-enoyl-CoA reductase (EC 1.3.1.8), encoded by EGBHEG_05725 or EGBHEG_11625 or EGBHEG_14245 or EGBHEG_18890 or EGBHEG_23550.
- H+ + NADH + Chloral hydrate → H2O + NAD + Trichloroethanol in the cytosol. Trichloroethanol:NAD+ oxidoreductase (EC 1.1.1.1), encoded by EGBHEG_21390 or EGBHEG_23635.
- ATP + CoA + fa1 → PPi + AMP + fa1coa in the cytosol. FACOAL140(ISO) (EC 6.2.1.3), encoded by EGBHEG_01720.
- ATP + CoA + fa4 → PPi + AMP + fa4coa in the cytosol. FACOAL150(anteiso) (EC 6.2.1.3), encoded by EGBHEG_01720.
- ATP + CoA + fa3 → PPi + AMP + fa3coa in the cytosol. FACOAL150(ISO) (EC 6.2.1.3), encoded by EGBHEG_01720.
- ATP + CoA + fa6 → PPi + AMP + fa6coa in the cytosol. FACOAL160(ISO) (EC 6.2.1.3), encoded by EGBHEG_01720.
- ATP + CoA + fa12 → PPi + AMP + fa12coa in the cytosol. FACOAL170(anteiso) (EC 6.2.1.3), encoded by EGBHEG_01720.
- ATP + CoA + fa11 → PPi + AMP + fa11coa in the cytosol. FACOAL170(ISO) (EC 6.2.1.3), encoded by EGBHEG_01720.
- ATP + CoA + Myristic acid → PPi + H+ + AMP + Myristoyl-CoA in the cytosol. acyl-coenzyme A ligase (EC 6.2.1.3), encoded by EGBHEG_01720.
- NADPH + (2E)-Octadecenoyl-CoA → NADP + strcoa in the cytosol. rxn07575 (EC 1.3.1.38), encoded by EGBHEG_18890.
- ATP [cytosol] + CoA [cytosol] + H+ [extracellular space] + Decanoate [extracellular space] → PPi [cytosol] + 2 H+ [cytosol] + AMP [cytosol] + Decanoyl-CoA [cytosol]. fatty-acid-CoA ligase (decanoate transport via vectoral Co-A coupling) (EC 6.2.1.3), encoded by EGBHEG_01720.
- ATP [cytosol] + CoA [cytosol] + H+ [extracellular space] + ddca [extracellular space] → PPi [cytosol] + 2 H+ [cytosol] + AMP [cytosol] + Lauroyl-CoA [cytosol]. fatty-acid-CoA ligase (dodecanoate transport via vectoral Co-A coupling) (EC 6.2.1.3), encoded by EGBHEG_01720.
- ATP [cytosol] + CoA [cytosol] + H+ [extracellular space] + Myristic acid [extracellular space] → PPi [cytosol] + 2 H+ [cytosol] + AMP [cytosol] + Myristoyl-CoA [cytosol]. fatty-acid-CoA ligase (tetradecanoate transport via vectoral Co-A coupling) (EC 6.2.1.3), encoded by EGBHEG_01720.
- ATP [cytosol] + CoA [cytosol] + H+ [extracellular space] + tetradecenoate [extracellular space] → PPi [cytosol] + H+ [cytosol] + AMP [cytosol] + Tetradecenoyl-CoA [cytosol]. fatty-acid-CoA ligase (tetradecenoate transport via vectoral Co-A coupling) (EC 6.2.1.3), encoded by EGBHEG_01720.
- ATP [cytosol] + CoA [cytosol] + H+ [extracellular space] + Palmitate [extracellular space] → PPi [cytosol] + 2 H+ [cytosol] + AMP [cytosol] + Palmitoyl-CoA [cytosol]. fatty-acid-CoA ligase (hexadecanoate transport via vectoral Co-A coupling) (EC 6.2.1.3), encoded by EGBHEG_01720.
- ATP [cytosol] + CoA [cytosol] + H+ [extracellular space] + hexadecenoate [extracellular space] → PPi [cytosol] + H+ [cytosol] + AMP [cytosol] + Hexadecenoyl-CoA [cytosol]. fatty-acid-CoA ligase (hexadecenoate transport via vectoral Co-A coupling) (EC 6.2.1.3), encoded by EGBHEG_01720.
- ATP [cytosol] + CoA [cytosol] + H+ [extracellular space] + ocdca [extracellular space] → PPi [cytosol] + 2 H+ [cytosol] + AMP [cytosol] + strcoa [cytosol]. fatty-acid-CoA ligase (octadecanoate transport via vectoral Co-A coupling) (EC 6.2.1.3), encoded by EGBHEG_01720.
- ATP [cytosol] + CoA [cytosol] + H+ [extracellular space] + octadecenoate [extracellular space] → PPi [cytosol] + H+ [cytosol] + AMP [cytosol] + Octadecenoyl-CoA [cytosol]. fatty-acid-CoA ligase (octadecenoate transport via vectoral Co-A coupling) (EC 6.2.1.3), encoded by EGBHEG_01720.
- ATP [cytosol] + CoA [cytosol] + H+ [extracellular space] + Hexanoate [extracellular space] → PPi [cytosol] + 2 H+ [cytosol] + AMP [cytosol] + Hexanoyl-CoA [cytosol]. fatty-acid-CoA ligase (hexanoate transport via vectoral Co-A coupling) (EC 6.2.1.3), encoded by EGBHEG_01720.
- ATP [cytosol] + CoA [cytosol] + H+ [extracellular space] + octanoate [extracellular space] → PPi [cytosol] + 2 H+ [cytosol] + AMP [cytosol] + Octanoyl-CoA [cytosol]. fatty-acid-CoA ligase (octanoate transport via vectoral Co-A coupling) (EC 6.2.1.3), encoded by EGBHEG_01720.
- ATP + CoA + octadecynoate → PPi + AMP + Octadecynoyl-CoA in the cytosol. fatty-acid--CoA ligase (octadecynoate) (EC 6.2.1.3), encoded by EGBHEG_01720.
- ATP + CoA + ocdca → PPi + H+ + AMP + strcoa in the cytosol. acyl-coenzyme A ligase (EC 6.2.1.3), encoded by EGBHEG_01720.
- ATP + CoA + ddca → PPi + H+ + AMP + Lauroyl-CoA in the cytosol. acyl-coenzyme A ligase (EC 6.2.1.3), encoded by EGBHEG_01720.
- ATP + CoA + Decanoate → PPi + H+ + AMP + Decanoyl-CoA in the cytosol. fatty-acid--CoA ligase (decanoate), peroxisomal (EC 6.2.1.3), encoded by EGBHEG_01720.
- H2O + NAD + octanal ⇌ 2 H+ + NADH + octanoate in the cytosol. 1-octanal dehydrogenase (NAD+) (EC 1.2.1.3, 1.1.1.70), encoded by EGBHEG_04120 or EGBHEG_26430 or EGBHEG_26450.
- ATP + CoA + octanoate → PPi + H+ + AMP + Octanoyl-CoA in the cytosol. octanoyl-CoA ligase (EC 6.2.1.3), encoded by EGBHEG_01720.
- H2O + NAD + 1-Octanal ⇌ 2 H+ + NADH + octanoate in the cytosol. fatty aldehyde dehydrogenase (EC 1.2.1.3, 1.1.1.70), encoded by EGBHEG_04120 or EGBHEG_26430 or EGBHEG_26450.
- ATP + CoA + Fatty acid (Iso-C16:1) ⇌ PPi + H+ + AMP + Iso-C16:1 CoA in the cytosol. fatty-acid--CoA ligase (Iso-C16:1) (EC 6.2.1.3), encoded by EGBHEG_01720.
- ATP + CoA + Fatty acid (Anteiso-C17:1) ⇌ PPi + H+ + AMP + Anteiso-C17:1 CoA in the cytosol. fatty-acid--CoA ligase (anteiso-C17:1) (EC 6.2.1.3), encoded by EGBHEG_01720.
- ATP + CoA + Fatty acid (Iso-C17:1) ⇌ PPi + H+ + AMP + Iso-C17:1 CoA in the cytosol. fatty-acid--CoA ligase (Iso-C17:1) (EC 6.2.1.3), encoded by EGBHEG_01720.
- ATP + CoA + fa1 → PPi + AMP + Iso-C14:0 CoA in the cytosol. fatty-acid--CoA ligase (Iso-C14:0) (EC 6.2.1.3), encoded by EGBHEG_01720.
- ATP + CoA + fa4 → PPi + AMP + Anteiso-C15:0 CoA in the cytosol. fatty-acid--CoA ligase (anteiso-C15:0) (EC 6.2.1.3), encoded by EGBHEG_01720.
- ATP + CoA + fa3 → PPi + AMP + Iso-C15:0 CoA in the cytosol. fatty-acid--CoA ligase (Iso-C15:0) (EC 6.2.1.3), encoded by EGBHEG_01720.
- ATP + CoA + fa6 → PPi + AMP + Iso-C16:0 CoA in the cytosol. fatty-acid--CoA ligase (Iso-C16:0) (EC 6.2.1.3), encoded by EGBHEG_01720.
- ATP + CoA + fa11 → PPi + AMP + Iso-C17:0 CoA in the cytosol. fatty-acid--CoA ligase (Iso-C17:0) (EC 6.2.1.3), encoded by EGBHEG_01720.
- H+ + NADH + Aldophosphamide ⇌ NAD + Alcophosphamide in the cytosol. alcophosphamide:NAD+ oxidoreductase (EC 1.1.1.1), encoded by EGBHEG_21390 or EGBHEG_23635.
- NAD + 2-Phenyl-1,3-propanediol monocarbamate ⇌ H+ + NADH + 3-Carbamoyl-2-phenylpropionaldehyde in the cytosol. 2-phenyl-1,3-propanediol monocarbamate:NAD+ oxidoreductase (EC 1.1.1.1), encoded by EGBHEG_21390 or EGBHEG_23635.
- NAD + 4-Hydroxy-5-phenyltetrahydro-1,3-oxazin-2-one ⇌ H+ + NADH + 5-Phenyl-1,3-oxazinane-2,4-dione in the cytosol. 4-hydroxy-5-phenyltetrahydro-1,3-oxazin-2-one:NAD+ oxidoreductase (EC 1.1.1.1), encoded by EGBHEG_21390 or EGBHEG_23635.
- ATP + CoA + Oleate → PPi + H+ + AMP + cis-octadec-9-enoyl-coa in the cytosol. acyl coa transferase (c18:1(c9)) (EC 6.2.1.3), encoded by EGBHEG_01720.
- NAD + trans-3-Chloro-2-propene-1-ol ⇌ H+ + NADH + 3-Chloroallyl aldehyde in the cytosol. trans-3-Chloro-2-propene-1-ol:NAD+ oxidoreductase (EC 1.1.1.1), encoded by EGBHEG_21390 or EGBHEG_23635.
- NAD + cis-3-Chloro-2-propene-1-ol ⇌ H+ + NADH + cis-3-Chloroallyl aldehyde in the cytosol. cis-3-Chloro-2-propene-1-ol:NAD+ oxidoreductase (EC 1.1.1.1), encoded by EGBHEG_21390 or EGBHEG_23635.
- H2O + NAD + 3-Butyn-1-al ⇌ 2 H+ + NADH + 3-Butynoate in the cytosol. 3-Butyn-1-al:NAD+ oxidoreductase (EC 1.2.1.3, 1.1.1.70), encoded by EGBHEG_04120 or EGBHEG_26430 or EGBHEG_26450.

Genes: EGBHEG_04120, EGBHEG_26430, EGBHEG_26450, EGBHEG_21390, EGBHEG_23635, EGBHEG_13255, EGBHEG_14870, EGBHEG_01720, EGBHEG_05725, EGBHEG_11625, EGBHEG_14245, EGBHEG_18890, EGBHEG_23550, EGBHEG_14345, EGBHEG_00960, EGBHEG_02120, EGBHEG_03285, EGBHEG_09470, EGBHEG_12345, EGBHEG_22150

Subsystem: phytol degradation